One subsystem of mbry_add_from_modelseed_3_2 (xinlia/BuildGEM), a genome-scale metabolic model of Methylocystis bryophila: 13 reactions.
The model file names no subsystems; reactions are grouped by the subsystem or pathway that their identifiers have in BiGG, VMH, KEGG or MetaCyc, so a group may be only a fragment of its pathway.

1. phosphate:oxaloacetate carboxy-lyase (adding phosphate;phosphoenolpyruvate-forming), EC 4.1.1.31
   Phosphate + Oxaloacetate + H+ => H2O + CO2 + Phosphoenolpyruvate  (cytosol)

2. ATP:pyruvate,phosphate phosphotransferase, EC 2.7.9.1
   ATP + Phosphate + Pyruvate <=> PPi + AMP + Phosphoenolpyruvate + 2 H+  (cytosol)

3. ATP:pyruvate,water phosphotransferase, EC 2.7.9.2
   H2O + ATP + Pyruvate <=> Phosphate + AMP + Phosphoenolpyruvate + 3 H+  (cytosol)

4. (R)-S-Lactoylglutathione methylglyoxal-lyase (isomerizing), EC 4.4.1.5
   (R)-S-Lactoylglutathione <=> GSH + 2-Oxopropanal  (cytosol)

5. (R)-S-Lactoylglutathione hydrolase, EC 3.1.2.6
   H2O + (R)-S-Lactoylglutathione => D-Lactate + GSH + H+  (cytosol)

6. (S)-Malate:NADP+ oxidoreductase(oxaloacetate-decarboxylating), EC 1.1.1.40
   NADP + L-Malate <=> NADPH + CO2 + Pyruvate  (cytosol)

7. pyruvate:ubiquinone oxidoreductase, EC 1.2.5.1
   Ferricytochrome b1 + H2O + Pyruvate => Ferrocytochrome b1 + CO2 + Acetate + 2 H+  (cytosol)

8. Acetyl-CoA:propanoate CoA-transferase, EC 2.8.3.1
   Propionate + Acetyl-CoA <=> Acetate + Propionyl-CoA  (cytosol)

9. ATP:acetate adenylyltransferase, EC 6.2.1.1
   ATP + Acetate <=> PPi + Acetyl adenylate  (cytosol)

10. acetyl adenylate:CoA acetyltransferase, EC 6.2.1.1
   Acetyl adenylate + CoA <=> AMP + Acetyl-CoA + H+  (cytosol)

11. NTP:pyruvate O2-phosphotransferase, EC 2.7.1.40
   Pyruvate + NTP => Phosphoenolpyruvate + H+ + NDP  (cytosol)

12. (S)-Lactate:ferricytochrome-c 2-oxidoreductase, EC 1.1.2.3
   2 Cytochrome c3+ + L-Lactate => 2 Cytochrome c2+ + Pyruvate + 2 H+  (cytosol)

13. Acetyl phosphate phosphohydrolase, EC 3.6.1.7
   H2O + Acetylphosphate => Phosphate + Acetate + H+  (cytosol)

Subsystem: Pyruvate metabolism